Psychrobacter_cryohalolentis_S28_bc23_testmultiplegenomes (TheMEMOLab/SalmonMicrobialGenomeAtlas_SMGA): genome-scale metabolic model of Psychrobacter cryohalolentis
File Psychrobacter_cryohalolentis_S28_bc23_testmultiplegenomes.mat in the GitHub repository TheMEMOLab/SalmonMicrobialGenomeAtlas_SMGA.

The model has 1159 reactions, 1085 metabolites and 798 genes. Metabolites by compartment: cytosol 997, extracellular space 88.
The model file names no subsystems; reactions are grouped by the subsystem or pathway that their identifiers have in BiGG, VMH, KEGG or MetaCyc, so a group may be only a fragment of its pathway.

Subsystems (reactions, genes):
- Reactions with no subsystem: 295, 206
- Transport: 106, 120
- Exchange/demand reaction: 85, 0
- Purine metabolism: 63, 58
- Pyrimidine metabolism: 35, 26
- Fatty acid biosynthesis: 33, 14
- Glycine, serine and threonine metabolism: 26, 29
- Arginine and proline metabolism: 24, 30
- Porphyrin and chlorophyll metabolism: 20, 16
- Phenylalanine, tyrosine and tryptophan biosynthesis: 19, 16
- Alanine, aspartate and glutamate metabolism: 18, 29
- Lipopolysaccharide biosynthesis: 18, 13
- Glycolysis / Gluconeogenesis: 17, 24
- Nicotinate and nicotinamide metabolism: 15, 23
- Cysteine and methionine metabolism: 15, 14
- Ubiquinone and other terpenoid-quinone biosynthesis: 15, 11
- Histidine metabolism: 14, 21
- Fatty acid elongation: 14, 15
- Pantothenate and CoA biosynthesis: 12, 7
- Fatty Acid Degradation: 12, 21
- Folate biosynthesis: 12, 10
- Lysine biosynthesis: 12, 10
- Citrate cycle (TCA cycle): 11, 12
- Valine, leucine and isoleucine degradation: 11, 17
- Valine, leucine and isoleucine biosynthesis: 11, 9
- Pyruvate metabolism: 10, 12
- Terpenoid backbone biosynthesis: 10, 6
- Riboflavin metabolism: 9, 6
- Propanoate metabolism: 9, 11
- Glyoxylate and dicarboxylate metabolism: 8, 11
- Vitamin B6 metabolism: 8, 6
- Thiamine metabolism: 8, 5
- One carbon pool by folate: 8, 7
- biotin biosynthesis I: 8, 6
- Benzoate degradation: 7, 20
- Pentose phosphate pathway: 7, 6
- Peptidoglycan biosynthesis: 7, 5
- Exchange and demand reactions: 6, 0
- Amino sugar and nucleotide sugar metabolism: 6, 5
- Glutathione metabolism: 6, 8
- Phenylalanine metabolism: 6, 16
- Methane metabolism: 6, 5
- Glycerophospholipid metabolism: 5, 4
- Biotin metabolism: 5, 5
- Streptomycin biosynthesis: 5, 3
- molybdenum cofactor biosynthesis: 5, 5
- Nitrogen metabolism: 4, 5
- superpathway of chorismate metabolism: 4, 3
- beta-Alanine metabolism: 4, 6
- D-Glutamine and D-glutamate metabolism: 3, 3
- Synthesis and degradation of ketone bodies: 3, 4
- Lysine degradation: 3, 2
- Glycerolipid metabolism: 3, 8
- Taurine and hypotaurine metabolism: 2, 2
- Pentose and glucuronate interconversions: 2, 2
- D-Alanine metabolism: 2, 2
- Carbon fixation pathways in prokaryotes: 2, 4
- Sulfur metabolism: 2, 3
- Carbon fixation in photosynthetic organisms: 2, 3
- Inositol phosphate metabolism: 2, 1
- Butanoate metabolism: 2, 6
- Tyrosine metabolism: 2, 3
- Fructose and mannose metabolism: 2, 3
- catechol degradation to beta-ketoadipate: 2, 4
- adenosylcobalamin biosynthesis II (aerobic): 2, 2
- long-chain fatty acid activation: 2, 4
- Lipoic acid metabolism: 2, 1
- glycerol-3-phosphate to cytochrome bo oxidase electron transfer: 2, 1
- Lipid A-core biosynthesis (E. coli K-12): 2, 0
- aerobic respiration I (cytochrome c): 2, 7
- bis(guanylyl molybdenum cofactor) biosynthesis: 2, 1
- (aminomethyl)phosphonate degradation: 1, 1
- iron reduction and absorption: 1, 0
- pyruvate fermentation to acetate and lactate I: 1, 3
- pyruvate fermentation to ethanol II: 1, 1
- superoxide radicals degradation: 1, 2
- Galactose metabolism: 1, 1
- trehalose biosynthesis I: 1, 2
- beta-alanine biosynthesis II: 1, 1
- superpathway of (Kdo)2-lipid A biosynthesis: 1, 1
- L-lysine biosynthesis I: 1, 1
- L-valine degradation I: 1, 1
- Starch and sucrose metabolism: 1, 1
- phenylmercury acetate degradation: 1, 1
- Aminobenzoate degradation: 1, 1
- Biosynthesis of siderophore group nonribosomal peptides: 1, 2
- aminopropanol phosphate biosynthesis II: 1, 1
- Cyanoamino acid metabolism: 1, 1
- Tryptophan metabolism: 1, 0
- rubber biosynthesis: 1, 2
- formaldehyde oxidation II (glutathione-dependent): 1, 1
- Geraniol degradation: 1, 1
- 9-decynoate biosynthesis: 1, 1
- ATP biosynthesis: 1, 9
- superpathway of histidine, purine, and pyrimidine biosynthesis: 1, 1
- sporopollenin precursors biosynthesis: 1, 1
- Biosynthesis of unsaturated fatty acids: 1, 1
- superpathway of phospholipid biosynthesis I (bacteria): 1, 1
- thiamine diphosphate biosynthesis I (E. coli): 1, 1
- lipoate biosynthesis and incorporation III (Bacillus): 1, 1
- L-lysine degradation VII: 1, 0
- guanylyl molybdenum cofactor biosynthesis: 1, 1
- cytidylyl molybdenum cofactor biosynthesis: 1, 1
- thiazole biosynthesis II (aerobic bacteria): 1, 1
- biotin biosynthesis II: 1, 1
- arsenic detoxification (yeast): 1, 1
- methylerythritol phosphate pathway I: 1, 1
- methanogenesis from H2 and CO2: 1, 1

Biomass reaction GramNegativeBiomass auto biomass: 40.1102 ATP + 35.5403 H2O + 0.00280616 Thiamine diphosphate + 0.00280616 Riboflavin + 0.00280616 Fe2+ + 0.00280616 Iron (Fe3+) + 0.00280616 Nicotinamide adenine dinucleotide + 0.00280616 Nicotinamide adenine dinucleotide phosphate + 0.219088 L-Glutamate + 0.219088 L-Glutamine + 0.00280616 Reduced glutathione + 0.00280616 Coenzyme A + 0.0908319 UTP + 0.00280616 FMN + 0.00280616 Flavin adenine dinucleotide oxidized + 0.00280616 Pyridoxal 5'-phosphate + 0.127801 L-Methionine + 0.00280616 S-Adenosyl-L-methionine + 0.179456 L-Serine + 0.427934 L-Alanine + 0.00280616 Protoheme + 0.135407 GTP + 0.200831 L-Aspartate + 0.50987 Glycine + 0.00280616 UDP-N-acetyl-D-glucosamine + 0.285438 L-Lysine + 0.200831 L-Asparagine + 0.0841036 CTP + 0.00280616 Sulfate + 0.246697 L-Arginine + 0.00280616 Putrescine + 0.184355 L-Proline + 0.0472019 L-Tryptophan + 0.154519 L-Phenylalanine + 0.120677 L-Tyrosine + 0.0761465 L-Cysteine + 0.00280616 5,6,7,8-Tetrahydrofolate + 0.00280616 10-Formyltetrahydrofolate + 0.00280616 5-Methyltetrahydrofolate + 0.211073 L-Threonine + 0.00280616 Biotin + 0.375389 L-Leucine + 0.0184573 DATP + 0.0792636 L-Histidine + 0.352233 L-Valine + 0.00280616 Adenosylcobalamin + 0.0135866 DGTP + 0.0184573 DTTP + 0.241799 L-Isoleucine + 0.0135866 DCTP + 0.00280616 Siroheme + 0.0250106 Undecaprenyl diphosphate + 0.00280616 Zinc + 0.00280616 Spermidine + 0.00280616 Potassium + 0.00280616 ACP + 0.00280616 Calcium + 0.00280616 Copper + 0.00280616 Magnesium + 0.00280616 Manganese + 0.00280616 Chloride + 0.00280616 Co2+ + 0.00280616 Ubiquinone-8 + 0.00280616 Menaquinone 8 + 0.00280616 2-Demethylmenaquinone 8 + 0.0250106 Core oligosaccharide lipid A + 0.0311453 Phosphatidylglycerol (dioctadecanoyl, n-C18:0) + 0.0311453 Phosphatidylethanolamine (dioctadecanoyl, n-C18:0) + 0.0250106 PGP + 0.0311453 Cardiolipin (tetraoctadecanoyl, n-C18:0) + proteinsynth + dnarep + rnatrans => 40 H+ + 40 ADP + 39.9972 Phosphate + Biomass: total + 0.484606 Diphosphate + 0.00280616 5,6-Dimethylbenzimidazole + 0.00280616 Cobinamide + 0.00280616 Apoprotein + 0.0250106 PGPm1